EMBL GEMs Prevotella veroralis DSM 19559 JCM 6290: Lipopolysaccharide Biosynthesis / Recycling
Organism: Prevotella veroralis DSM 19559 JCM 6290
21 reactions and 15 genes.
The model file names no subsystems; reactions are grouped by the subsystem or pathway that their identifiers have in BiGG, VMH, KEGG or MetaCyc, so a group may be only a fragment of its pathway.

1. 3-deoxy -D-manno-octulosonic -acid 8-phosphate synthase (KDOPS), EC 2.5.1.55
   D-Arabinose 5-phosphate + H2O + Phosphoenolpyruvate => 3-Deoxy-D-manno-octulosonate 8-phosphate + Phosphate  (cytosol)
   Genes: WP_018909699.1

2. 3-deoxy-manno-octulosonate-8-phosphatase (KDOPP), EC 3.1.3.45
   H2O + 3-Deoxy-D-manno-octulosonate 8-phosphate => 3-Deoxy-D-manno-2-octulosonate + Phosphate  (cytosol)
   Genes: WP_004383602.1

3. 3-deoxy-manno-octulosonate cytidylyltransferase (KDOCT2), EC 2.7.7.38
   CTP + 3-Deoxy-D-manno-2-octulosonate => CMP-3-deoxy-D-manno-octulosonate + Diphosphate  (cytosol)
   Genes: WP_024985854.1

4. 3-deoxy-D-manno-octulosonic acid transferase (MOAT), EC 2.4.99.12
   CMP-3-deoxy-D-manno-octulosonate + 2,3,2'3'-Tetrakis(beta-hydroxymyristoyl)-D-glucosaminyl-1,6-beta-D-glucosamine 1,4'-bisphosphate => CMP + H+ + KDO-lipid IV(A)  (cytosol)
   Genes: WP_024985690.1

5. 3-deoxy-D-manno-octulosonic acid transferase (MOAT2), EC 2.4.99.13
   CMP-3-deoxy-D-manno-octulosonate + KDO-lipid IV(A) => CMP + H+ + KDO(2)-lipid IV(A)  (cytosol)
   Genes: WP_024985690.1

6. Endotoxin Synthesis (lauroyl transferase) (EDTXS1), EC 2.3.1.241
   Dodecanoyl-ACP (n-C12:0ACP) + KDO(2)-lipid IV(A) => Acyl carrier protein + KDO(2)-lipid IV(A) with laurate  (cytosol)

7. UDP-N-acetylglucosamine acyltransferase (UAGAAT), EC 2.3.1.129
   (R)-3-Hydroxytetradecanoyl-[acyl-carrier protein] + UDP-N-acetyl-D-glucosamine <=> Acyl carrier protein + UDP-3-O-(3-hydroxytetradecanoyl)-N-acetylglucosamine  (cytosol)
   Genes: WP_018910296.1 or WP_018911277.1 or (WP_004383083.1 and WP_018911277.1)

8. UDP-3-O-acetylglucosamine deacetylase (UHGADA), EC 3.5.1.108
   H2O + UDP-3-O-(3-hydroxytetradecanoyl)-N-acetylglucosamine => Acetate + UDP-3-O-(3-hydroxytetradecanoyl)-D-glucosamine  (cytosol)
   Genes: WP_018911276.1

9. UDP-3-O-(3-hydroxymyristoyl)glucosamine acyltransferase (U23GAAT), EC 2.3.1.191
   (R)-3-Hydroxytetradecanoyl-[acyl-carrier protein] + UDP-3-O-(3-hydroxytetradecanoyl)-D-glucosamine => Acyl carrier protein + H+ + UDP-2,3-bis(3-hydroxytetradecanoyl)glucosamine  (cytosol)
   Genes: WP_004383163.1

10. Lipid A disaccaride synthase (LPADSS), EC 2.4.1.182
   2,3-Bis(3-hydroxytetradecanoyl)-beta-D-glucosaminyl 1-phosphate + UDP-2,3-bis(3-hydroxytetradecanoyl)glucosamine => H+ + Lipid A Disaccharide + UDP  (cytosol)
   Genes: WP_018910566.1

11. Tetraacyldisaccharide 4'kinase (TDSK), EC 2.7.1.130
   ATP + Lipid A Disaccharide => ADP + H+ + 2,3,2'3'-Tetrakis(beta-hydroxymyristoyl)-D-glucosaminyl-1,6-beta-D-glucosamine 1,4'-bisphosphate  (cytosol)
   Genes: WP_018909921.1

12. UDP-sugar hydrolase (USHD), EC 3.6.1.54
   H2O + UDP-2,3-bis(3-hydroxytetradecanoyl)glucosamine => 2 H+ + 2,3-Bis(3-hydroxytetradecanoyl)-beta-D-glucosaminyl 1-phosphate + UMP  (cytosol)
   Genes: WP_018910945.1

13. Endotoxin Synthesis (myristoyl transferase) (EDTXS2), EC 2.3.1.243
   KDO(2)-lipid IV(A) with laurate + Myristoyl-ACP (n-C14:0ACP) => Acyl carrier protein + KDO(2)-lipid (A)  (cytosol)

14. Lipid A transport via ABC system (periplasm) (LIPAabcpp)
   ATP [cytosol] + H2O [cytosol] + KDO(2)-lipid (A) [cytosol] => ADP [cytosol] + H+ [cytosol] + Phosphate [cytosol] + KDO(2)-lipid (A) [periplasm]
   Genes: WP_018910904.1 or WP_036908500.1

15. Phosphoethanolamine transferase (c-C16:1) (PETNT161pp)
   KDO(2)-lipid (A) + Phosphatidylethanolamine (dihexadec-9enoyl, n-C16:1) => 1,2-Diacyl-sn-glycerol (dihexadec-9-enoyl, n-C16:1) + Phosphoethanolamine KDO(2)-lipid (A)  (periplasm)
   Genes: WP_051076969.1

16. Phosphoethanolamine lipid A transport via vector (periplasm to extracellular) (ENLIPAtex)
   Phosphoethanolamine KDO(2)-lipid (A) [periplasm] => Phosphoethanolamine KDO(2)-lipid (A) [extracellular space]

17. Phosphoethanolamine transferase (c-C16:1) (PETNT181pp)
   KDO(2)-lipid (A) + Phosphatidylethanolamine (dioctadec-11-enoyl, n-C18:1) => 1,2-Diacyl-sn-glycerol (dioctadec-11-enoyl, n-C18:1) + Phosphoethanolamine KDO(2)-lipid (A)  (periplasm)
   Genes: WP_051076969.1

18. Endotoxin Synthesis (palmitoleoyl ACP) (EDTXS3)
   Cis-hexadec-9-enoyl-[acyl-carrier protein] (n-C16:1) + KDO(2)-lipid IV(A) => Acyl carrier protein + KDO(2)-lipid IV(A) with palmitoleoyl  (cytosol)

19. Endotoxin Synthesis (myristoyl transferase) (EDTXS4)
   KDO(2)-lipid IV(A) with palmitoleoyl + Myristoyl-ACP (n-C14:0ACP) => Acyl carrier protein + Cold adapted KDO(2)-lipid (A)  (cytosol)

20. Lipid (cold) A transport via ABC system (periplasm) (LIPACabcpp)
   ATP [cytosol] + H2O [cytosol] + Cold adapted KDO(2)-lipid (A) [cytosol] => ADP [cytosol] + H+ [cytosol] + Phosphate [cytosol] + Cold adapted KDO(2)-lipid (A) [periplasm]
   Genes: WP_036908500.1

21. Cold lipid A transport via vector (periplasm to extracellular) (CLIPAtex)
   Cold adapted KDO(2)-lipid (A) [periplasm] => Cold adapted KDO(2)-lipid (A) [extracellular space]